A KEGG organism pathway
Organism: Nibribacter ruber (Prokaryotes > Bacteria > Bacteroidota > Nibribacter)
Genes are placed on KEGG's reference pathway by orthology. The organism may not use every step.

Reactions
* Nitrous oxide => Nitrogen. Nitrogen + 2 Ferricytochrome c + H2O <=> Nitrous oxide + 2 Ferrocytochrome c + 2 H+ (R02804, EC 1.7.2.4). Catalysed by nitrous-oxide reductase: nosZ (GU926_02430).

Name of this pathway: Nitrogen cycle - Nibribacter ruber
KEGG pathway nib01310
Class: Pathway map

This map is essentially the same as map00910 Nitrogen metabolism, but an emphasis here is how chemical compounds are transformed as a biogeochemical cycle and how different microorganisms are involved in specific transformation processes represented by KEGG module M numbers. They include: nitrogen fixation of converting atmospheric nitrogen to ammonia by diazotrophs, such as Rhizobium and Klebsiella, nitrification or oxidation of ammonia to nitrite and nitrate by denitrifying bacteria, such as Nitrosospira, denitrification or reduction of nitrate ultimately to molecular nitrogen by denitrifying bacteria, such as Pseudomonas, dissimilatory nitrate reduction from nitrate to ammonia by many bacteria including Enterobacteria, and annamox or anaerobic ammonium oxidation for conversion of nitrite and ammonium ion directly to molecular nitrogen by certain Planctomycetota. In the nitrogen cycle, eukaryotes are involved only in the energy-consuming assimilatory nitrate reduction. More details of organism groups responsible for each transformation step can be viewed from Taxonomy mapping.
